Nicotinate and nicotinamide metabolism in Lacticaseibacillus rhamnosus
Subsystem of 47715.1833 (emmamglass/ProbioticsAndWomensHealth), a genome-scale metabolic model of Lacticaseibacillus rhamnosus. It holds 16 reactions and 23 genes.
The model file names no subsystems; reactions are grouped by the subsystem or pathway that their identifiers have in BiGG, VMH, KEGG or MetaCyc, so a group may be only a fragment of its pathway.
Gene identifiers with a prefix, such as saga:M5M_19155, appear to be sequence matches in KEGG and can belong to other species.

- Iminoaspartate + Glycerone-phosphate => Quinolinate + 2 H2O + Phosphate + H+ in the cytosol. Quinolinate Synthase (EC 2.5.1.72), encoded by saga:M5M_19155.
- H2O + NAD => AMP + 2 H+ + Nicotinamide ribonucleotide in the cytosol. NAD diphosphatase (EC 3.6.1.22, 3.6.1.9), encoded by apel:CA267_016805 or lro:LOCK900_0574.
- ATP + Nicotinamide ribonucleotide <=> NAD + PPi in the cytosol. Atp:Nicotinamide-Nucleotide Adenylyltransferase, Nucleus (EC 2.7.7.1, 2.7.7.18), encoded by smf:Smon_0517 or mul:MUL_3692 or ssan:NX02_26605 or lbw:C3V36_10360 or pacr:FXN63_12350 or cari:FNU76_05905 or bagr:BA6348_21110 or lrg:LRHM_1672.
- N-Ribosylnicotinamide + ATP <=> ADP + H+ + Nicotinamide ribonucleotide in the cytosol. ATP:N-ribosylnicotinamide 5'-phosphotransferase (EC 2.7.1.22), encoded by smf:Smon_0517 or bagr:BA6348_21110.
- H2O + Nicotinamide ribonucleotide <=> Phosphate + N-Ribosylnicotinamide in the cytosol. Nicotinamide ribonucleotide phosphohydrolase (EC 3.1.3.5), encoded by bih:BIP78_1623 or gyc:GYMC61_3060.
- H2O + N-Ribosylnicotinamide => beta-D-Ribofuranose + H+ + Nicotinamide in the cytosol. N-ribosylnicotinamide ribohydrolase (EC 3.2.2.-, 3.2.2.1), encoded by ppe:PEPE_0161.
- Nicotinamide + H2O <=> NH3 + Niacin in the cytosol. Nicotinamidase (EC 3.5.1.19, 3.5.1.4), encoded by tlt:OCC_10179 or tav:G4V39_05330.
- PPi + Nicotinate ribonucleotide <=> PRPP + Niacin in the cytosol. Nicotinate Phosphoribosyltransferase (EC 2.4.2.11), encoded by lro:LOCK900_2754 or lro:LOCK900_1801 or aaxa:NCTC10138_01451.
- Nicotinate D-ribonucleoside + Phosphate <=> H+ + Niacin + Ribose 1-phosphate in the cytosol. Nicotinate D-ribonucleoside:orthophosphate ribosyltransferase (EC 2.4.2.1), encoded by lro:LOCK900_0299.
- Phosphate + N-Ribosylnicotinamide <=> H+ + Nicotinamide + Ribose 1-phosphate in the cytosol. N-Ribosylnicotinamide:orthophosphate ribosyltransferase (EC 2.4.2.1), encoded by lro:LOCK900_0299.
- H2O + Nicotinamide ribonucleotide <=> NH3 + Nicotinate ribonucleotide in the cytosol. Nicotinamide-D-ribonucleotide amidohydrolase (EC 3.5.1.42), encoded by lro:LOCK900_0848.
- Nicotinate ribonucleotide + ATP => Deamido-NAD + PPi in the cytosol. Atp:Nicotinamide-Nucleotide Adenylyltransferase, Nucleus (EC 2.7.7.1, 2.7.7.18), encoded by smf:Smon_0517 or mul:MUL_3692 or ssan:NX02_26605 or lbw:C3V36_10360 or pacr:FXN63_12350 or cari:FNU76_05905 or bagr:BA6348_21110 or lrg:LRHM_1672.
- H2O + Deamido-NAD <=> AMP + 2 H+ + Nicotinate ribonucleotide in the cytosol. Deamino-NAD+ nucleotidohydrolase (EC 3.6.1.22, 3.6.1.9), encoded by apel:CA267_016805 or lro:LOCK900_0574.
- H2O + Nicotinate ribonucleotide => Nicotinate D-ribonucleoside + Phosphate in the cytosol. Nicotinate D-ribonucleotide phosphohydrolase (EC 3.1.3.5), encoded by bih:BIP78_1623 or gyc:GYMC61_3060.
- ATP + NH3 + Deamido-NAD => NAD + PPi + AMP + 2 H+ in the cytosol. Nad(+) Synthetase (EC 6.3.1.5, 6.3.5.1), encoded by lro:LOCK900_1799.
- ATP + NAD <=> NADP + ADP + H+ in the cytosol. Rxnbwi-19.X (EC 2.7.1.23), encoded by lrl:LC705_00916.